A KEGG organism pathway
Organism: Streptomyces sp. 769 (Prokaryotes > Bacteria > Actinomycetota > Streptomyces)
Derived from the reference map by orthology, which does not show that the pathway is active here.

[Genes]
  GZL_03381: transferase [K02851; EC 2.7.8.33, 2.7.8.35]

This pathway is Exopolysaccharide biosynthesis - Streptomyces sp. 769.
KEGG pathway stre00543
Class: Metabolism > Glycan biosynthesis and metabolism
